One subsystem of Post-synaptic neuron GSMM (SchroederLabWSU/ecMMU1868-TPS), a genome-scale metabolic model of Mus musculus: 2837 reactions and 84 genes (part 2 of 19).

163. Enoyl Coenzyme A Hydratase
   Trans,Cis-Lauro-2,6-Dienoyl Coenzyme A [mitochondrion] + H2O [mitochondrion] + 0.00154275 prot_Q8BH95 [cytoplasm] → (3S)-3-Hydroxydodec-Cis-6-Enoyl Coenzyme A [mitochondrion]
   Genes: Echs1

164. Enoyl Coenzyme A Hydratase (reversible)
   (3S)-3-Hydroxydodec-Cis-6-Enoyl Coenzyme A [mitochondrion] + 0.00154275 prot_Q8BH95 [cytoplasm] → Trans,Cis-Lauro-2,6-Dienoyl Coenzyme A [mitochondrion] + H2O [mitochondrion]
   Genes: Echs1

165. Enoyl Coenzyme A Hydratase
   Trans,Cis-Lauro-2,6-Dienoyl Coenzyme A [mitochondrion] + H2O [mitochondrion] + 0.00405221 prot_Q8BMS1 [cytoplasm] → (3S)-3-Hydroxydodec-Cis-6-Enoyl Coenzyme A [mitochondrion]
   Genes: Hadha

166. Enoyl Coenzyme A Hydratase (reversible)
   (3S)-3-Hydroxydodec-Cis-6-Enoyl Coenzyme A [mitochondrion] + 0.00405221 prot_Q8BMS1 [cytoplasm] → Trans,Cis-Lauro-2,6-Dienoyl Coenzyme A [mitochondrion] + H2O [mitochondrion]
   Genes: Hadha

167. Enoyl Coenzyme A Hydratase
   Trans,Cis-Lauro-2,6-Dienoyl Coenzyme A [mitochondrion] + H2O [mitochondrion] + 0.00157104 prot_Q9R0Z4 [cytoplasm] → (3S)-3-Hydroxydodec-Cis-6-Enoyl Coenzyme A [mitochondrion]
   Genes: Ehhadh

168. Enoyl Coenzyme A Hydratase (reversible)
   (3S)-3-Hydroxydodec-Cis-6-Enoyl Coenzyme A [mitochondrion] + 0.00157104 prot_Q9R0Z4 [cytoplasm] → Trans,Cis-Lauro-2,6-Dienoyl Coenzyme A [mitochondrion] + H2O [mitochondrion]
   Genes: Ehhadh

169. Enoyl Coenzyme A Hydratase
   Trans,Cis-Lauro-2,6-Dienoyl Coenzyme A [mitochondrion] + H2O [mitochondrion] + 0.000219595 prot_A0A0G2JER1 [cytoplasm] → (3S)-3-Hydroxydodec-Cis-6-Enoyl Coenzyme A [mitochondrion]
   Genes: Hadhb

170. Enoyl Coenzyme A Hydratase (reversible)
   (3S)-3-Hydroxydodec-Cis-6-Enoyl Coenzyme A [mitochondrion] + 0.000219595 prot_A0A0G2JER1 [cytoplasm] → Trans,Cis-Lauro-2,6-Dienoyl Coenzyme A [mitochondrion] + H2O [mitochondrion]
   Genes: Hadhb

171. Dodecenoyl Coenzyme A Isomerase (reversible)
   Trans,Cis-Lauro-2,6-Dienoyl Coenzyme A [mitochondrion] + 0.014322 prot_A0A3Q4EC00 [cytoplasm] → Cis,Cis-3,6-Dodecadienoyl Coenzyme A [mitochondrion]
   Genes: Eci1

172. Acetyl Coenzyme A C-Acyltransferase (reversible)
   Cis,Cis-3,6-Dodecadienoyl Coenzyme A [mitochondrion] + Acetyl Coenzyme A [mitochondrion] + 1.54188 prot_Q3UKH3 [cytoplasm] → 3-Oxo-Cis,Cis-5,8-Tetradecadienoyl Coenzyme A [mitochondrion] + CoA [mitochondrion]
   Genes: Acaa2

173. 3-Hydroxyacyl Coenzyme A Dehydrogenase (reversible)
   3-Oxo-Cis,Cis-5,8-Tetradecadienoyl Coenzyme A [mitochondrion] + H+ [mitochondrion] + NADH [mitochondrion] + 0.112645 prot_P51660 [cytoplasm] → 3(S)-Hydroxy-5Z,8Z-Tetradecadienoyl Coenzyme A [mitochondrion] + NAD+ [mitochondrion]
   Genes: Hsd17b4

174. 3-Hydroxyacyl Coenzyme A Dehydrogenase
   3(S)-Hydroxy-5Z,8Z-Tetradecadienoyl Coenzyme A [mitochondrion] + NAD+ [mitochondrion] + 0.112645 prot_P51660 [cytoplasm] → 3-Oxo-Cis,Cis-5,8-Tetradecadienoyl Coenzyme A [mitochondrion] + H+ [mitochondrion] + NADH [mitochondrion]
   Genes: Hsd17b4

175. 3-Hydroxyacyl Coenzyme A Dehydrogenase (reversible)
   3-Oxo-Cis,Cis-5,8-Tetradecadienoyl Coenzyme A [mitochondrion] + H+ [mitochondrion] + NADH [mitochondrion] + 0.0132407 prot_Q9R0Z4 [cytoplasm] → 3(S)-Hydroxy-5Z,8Z-Tetradecadienoyl Coenzyme A [mitochondrion] + NAD+ [mitochondrion]
   Genes: Ehhadh

176. 3-Hydroxyacyl Coenzyme A Dehydrogenase
   3(S)-Hydroxy-5Z,8Z-Tetradecadienoyl Coenzyme A [mitochondrion] + NAD+ [mitochondrion] + 0.137958 prot_Q9R0Z4 [cytoplasm] → 3-Oxo-Cis,Cis-5,8-Tetradecadienoyl Coenzyme A [mitochondrion] + H+ [mitochondrion] + NADH [mitochondrion]
   Genes: Ehhadh

177. 3-Hydroxyacyl Coenzyme A Dehydrogenase (reversible)
   3-Oxo-Cis,Cis-5,8-Tetradecadienoyl Coenzyme A [mitochondrion] + H+ [mitochondrion] + NADH [mitochondrion] + 0.00526876 prot_Q61425 [cytoplasm] → 3(S)-Hydroxy-5Z,8Z-Tetradecadienoyl Coenzyme A [mitochondrion] + NAD+ [mitochondrion]
   Genes: Hadh

178. 3-Hydroxyacyl Coenzyme A Dehydrogenase
   3(S)-Hydroxy-5Z,8Z-Tetradecadienoyl Coenzyme A [mitochondrion] + NAD+ [mitochondrion] + 0.00526876 prot_Q61425 [cytoplasm] → 3-Oxo-Cis,Cis-5,8-Tetradecadienoyl Coenzyme A [mitochondrion] + H+ [mitochondrion] + NADH [mitochondrion]
   Genes: Hadh

179. 3-Hydroxyacyl Coenzyme A Dehydrogenase (reversible)
   3-Oxo-Cis,Cis-5,8-Tetradecadienoyl Coenzyme A [mitochondrion] + H+ [mitochondrion] + NADH [mitochondrion] + 1.87659 prot_A2AFQ2 [cytoplasm] → 3(S)-Hydroxy-5Z,8Z-Tetradecadienoyl Coenzyme A [mitochondrion] + NAD+ [mitochondrion]
   Genes: Hsd17b10

180. 3-Hydroxyacyl Coenzyme A Dehydrogenase
   3(S)-Hydroxy-5Z,8Z-Tetradecadienoyl Coenzyme A [mitochondrion] + NAD+ [mitochondrion] + 1.87659 prot_A2AFQ2 [cytoplasm] → 3-Oxo-Cis,Cis-5,8-Tetradecadienoyl Coenzyme A [mitochondrion] + H+ [mitochondrion] + NADH [mitochondrion]
   Genes: Hsd17b10

181. Acetyl Coenzyme A C-Acyltransferase
   3-Oxo-Cis,Cis-5,8-Tetradecadienoyl Coenzyme A [mitochondrion] + CoA [mitochondrion] + 1.53423 prot_Q3UKH3 [cytoplasm] → Cis,Cis-3,6-Dodecadienoyl Coenzyme A [mitochondrion] + Acetyl Coenzyme A [mitochondrion]
   Genes: Acaa2

182. Acetyl Coenzyme A C-Acyltransferase (reversible)
   Cis,Cis-3,6-Dodecadienoyl Coenzyme A [mitochondrion] + Acetyl Coenzyme A [mitochondrion] + 0.408081 prot_A0A0G2JER1 [cytoplasm] → 3-Oxo-Cis,Cis-5,8-Tetradecadienoyl Coenzyme A [mitochondrion] + CoA [mitochondrion]
   Genes: Hadhb

183. Acetyl Coenzyme A C-Acyltransferase
   3-Oxo-Cis,Cis-5,8-Tetradecadienoyl Coenzyme A [mitochondrion] + CoA [mitochondrion] + 0.673437 prot_A0A0G2JER1 [cytoplasm] → Cis,Cis-3,6-Dodecadienoyl Coenzyme A [mitochondrion] + Acetyl Coenzyme A [mitochondrion]
   Genes: Hadhb

184. Acetyl Coenzyme A C-Acyltransferase (reversible)
   Cis,Cis-3,6-Dodecadienoyl Coenzyme A [mitochondrion] + Acetyl Coenzyme A [mitochondrion] + 0.00405221 prot_Q8BMS1 [cytoplasm] → 3-Oxo-Cis,Cis-5,8-Tetradecadienoyl Coenzyme A [mitochondrion] + CoA [mitochondrion]
   Genes: Hadha

185. Acetyl Coenzyme A C-Acyltransferase
   3-Oxo-Cis,Cis-5,8-Tetradecadienoyl Coenzyme A [mitochondrion] + CoA [mitochondrion] + 0.00405221 prot_Q8BMS1 [cytoplasm] → Cis,Cis-3,6-Dodecadienoyl Coenzyme A [mitochondrion] + Acetyl Coenzyme A [mitochondrion]
   Genes: Hadha

186. Dodecenoyl Coenzyme A Isomerase
   Cis,Cis-3,6-Dodecadienoyl Coenzyme A [mitochondrion] + 0.014322 prot_A0A3Q4EC00 [cytoplasm] → Trans,Cis-Lauro-2,6-Dienoyl Coenzyme A [mitochondrion]
   Genes: Eci1

187. Dodecenoyl Coenzyme A Isomerase (reversible)
   Trans,Cis-Lauro-2,6-Dienoyl Coenzyme A [mitochondrion] + 0.0214918 prot_Q3TCD4 [cytoplasm] → Cis,Cis-3,6-Dodecadienoyl Coenzyme A [mitochondrion]
   Genes: Eci2

188. Dodecenoyl Coenzyme A Isomerase
   Cis,Cis-3,6-Dodecadienoyl Coenzyme A [mitochondrion] + 0.0214918 prot_Q3TCD4 [cytoplasm] → Trans,Cis-Lauro-2,6-Dienoyl Coenzyme A [mitochondrion]
   Genes: Eci2

189. Dodecenoyl Coenzyme A Isomerase (reversible)
   Trans,Cis-Lauro-2,6-Dienoyl Coenzyme A [mitochondrion] + 0.0164871 prot_Q9R0Z4 [cytoplasm] → Cis,Cis-3,6-Dodecadienoyl Coenzyme A [mitochondrion]
   Genes: Ehhadh

190. Dodecenoyl Coenzyme A Isomerase
   Cis,Cis-3,6-Dodecadienoyl Coenzyme A [mitochondrion] + 0.0164871 prot_Q9R0Z4 [cytoplasm] → Trans,Cis-Lauro-2,6-Dienoyl Coenzyme A [mitochondrion]
   Genes: Ehhadh

191. Acetyl Coenzyme A C-Acyltransferase (reversible)
   Acetyl Coenzyme A [mitochondrion] + 4-Decenoyl Coenzyme A [mitochondrion] + 1.54188 prot_Q3UKH3 [cytoplasm] → 3-Oxolaur-6-Cis-Enoyl Coenzyme A [mitochondrion] + CoA [mitochondrion]
   Genes: Acaa2

192. 3-Hydroxyacyl Coenzyme A Dehydrogenase (reversible)
   3-Oxolaur-6-Cis-Enoyl Coenzyme A [mitochondrion] + H+ [mitochondrion] + NADH [mitochondrion] + 0.112645 prot_P51660 [cytoplasm] → (3S)-3-Hydroxydodec-Cis-6-Enoyl Coenzyme A [mitochondrion] + NAD+ [mitochondrion]
   Genes: Hsd17b4

193. 3-Hydroxyacyl Coenzyme A Dehydrogenase
   (3S)-3-Hydroxydodec-Cis-6-Enoyl Coenzyme A [mitochondrion] + NAD+ [mitochondrion] + 0.112645 prot_P51660 [cytoplasm] → 3-Oxolaur-6-Cis-Enoyl Coenzyme A [mitochondrion] + H+ [mitochondrion] + NADH [mitochondrion]
   Genes: Hsd17b4

194. 3-Hydroxyacyl Coenzyme A Dehydrogenase (reversible)
   3-Oxolaur-6-Cis-Enoyl Coenzyme A [mitochondrion] + H+ [mitochondrion] + NADH [mitochondrion] + 0.0132407 prot_Q9R0Z4 [cytoplasm] → (3S)-3-Hydroxydodec-Cis-6-Enoyl Coenzyme A [mitochondrion] + NAD+ [mitochondrion]
   Genes: Ehhadh

195. 3-Hydroxyacyl Coenzyme A Dehydrogenase
   (3S)-3-Hydroxydodec-Cis-6-Enoyl Coenzyme A [mitochondrion] + NAD+ [mitochondrion] + 0.137958 prot_Q9R0Z4 [cytoplasm] → 3-Oxolaur-6-Cis-Enoyl Coenzyme A [mitochondrion] + H+ [mitochondrion] + NADH [mitochondrion]
   Genes: Ehhadh

196. 3-Hydroxyacyl Coenzyme A Dehydrogenase (reversible)
   3-Oxolaur-6-Cis-Enoyl Coenzyme A [mitochondrion] + H+ [mitochondrion] + NADH [mitochondrion] + 0.00526876 prot_Q61425 [cytoplasm] → (3S)-3-Hydroxydodec-Cis-6-Enoyl Coenzyme A [mitochondrion] + NAD+ [mitochondrion]
   Genes: Hadh

197. 3-Hydroxyacyl Coenzyme A Dehydrogenase
   (3S)-3-Hydroxydodec-Cis-6-Enoyl Coenzyme A [mitochondrion] + NAD+ [mitochondrion] + 0.00526876 prot_Q61425 [cytoplasm] → 3-Oxolaur-6-Cis-Enoyl Coenzyme A [mitochondrion] + H+ [mitochondrion] + NADH [mitochondrion]
   Genes: Hadh

198. 3-Hydroxyacyl Coenzyme A Dehydrogenase (reversible)
   3-Oxolaur-6-Cis-Enoyl Coenzyme A [mitochondrion] + H+ [mitochondrion] + NADH [mitochondrion] + 1.87659 prot_A2AFQ2 [cytoplasm] → (3S)-3-Hydroxydodec-Cis-6-Enoyl Coenzyme A [mitochondrion] + NAD+ [mitochondrion]
   Genes: Hsd17b10

199. 3-Hydroxyacyl Coenzyme A Dehydrogenase
   (3S)-3-Hydroxydodec-Cis-6-Enoyl Coenzyme A [mitochondrion] + NAD+ [mitochondrion] + 1.87659 prot_A2AFQ2 [cytoplasm] → 3-Oxolaur-6-Cis-Enoyl Coenzyme A [mitochondrion] + H+ [mitochondrion] + NADH [mitochondrion]
   Genes: Hsd17b10

200. Acetyl Coenzyme A C-Acyltransferase
   3-Oxolaur-6-Cis-Enoyl Coenzyme A [mitochondrion] + CoA [mitochondrion] + 1.53423 prot_Q3UKH3 [cytoplasm] → Acetyl Coenzyme A [mitochondrion] + 4-Decenoyl Coenzyme A [mitochondrion]
   Genes: Acaa2

201. Acetyl Coenzyme A C-Acyltransferase (reversible)
   Acetyl Coenzyme A [mitochondrion] + 4-Decenoyl Coenzyme A [mitochondrion] + 0.408081 prot_A0A0G2JER1 [cytoplasm] → 3-Oxolaur-6-Cis-Enoyl Coenzyme A [mitochondrion] + CoA [mitochondrion]
   Genes: Hadhb

202. Acetyl Coenzyme A C-Acyltransferase
   3-Oxolaur-6-Cis-Enoyl Coenzyme A [mitochondrion] + CoA [mitochondrion] + 0.673437 prot_A0A0G2JER1 [cytoplasm] → Acetyl Coenzyme A [mitochondrion] + 4-Decenoyl Coenzyme A [mitochondrion]
   Genes: Hadhb

203. Acetyl Coenzyme A C-Acyltransferase (reversible)
   Acetyl Coenzyme A [mitochondrion] + 4-Decenoyl Coenzyme A [mitochondrion] + 0.00405221 prot_Q8BMS1 [cytoplasm] → 3-Oxolaur-6-Cis-Enoyl Coenzyme A [mitochondrion] + CoA [mitochondrion]
   Genes: Hadha

204. Acetyl Coenzyme A C-Acyltransferase
   3-Oxolaur-6-Cis-Enoyl Coenzyme A [mitochondrion] + CoA [mitochondrion] + 0.00405221 prot_Q8BMS1 [cytoplasm] → Acetyl Coenzyme A [mitochondrion] + 4-Decenoyl Coenzyme A [mitochondrion]
   Genes: Hadha

205. Acetyl Coenzyme A C-Acyltransferase (reversible)
   2(R),6-Dimethyl-Heptanoyl Coenzyme A [mitochondrion] + Acetyl Coenzyme A [mitochondrion] + 1.54188 prot_Q3UKH3 [cytoplasm] → 3-Oxo-4(R),8-Dimethyl-Nonanoyl Coenzyme A [mitochondrion] + CoA [mitochondrion]
   Genes: Acaa2

206. 3-Hydroxyacyl Coenzyme A Dehydrogenase (reversible)
   3-Oxo-4(R),8-Dimethyl-Nonanoyl Coenzyme A [mitochondrion] + H+ [mitochondrion] + NADH [mitochondrion] + 0.00405221 prot_Q8BMS1 [cytoplasm] → 3(S)-Hydroxy-4(R),8-Dimethyl-Nonanoyl Coenzyme A [mitochondrion] + NAD+ [mitochondrion]
   Genes: Hadha

207. 3-Hydroxyacyl Coenzyme A Dehydrogenase
   3(S)-Hydroxy-4(R),8-Dimethyl-Nonanoyl Coenzyme A [mitochondrion] + NAD+ [mitochondrion] + 0.00405221 prot_Q8BMS1 [cytoplasm] → 3-Oxo-4(R),8-Dimethyl-Nonanoyl Coenzyme A [mitochondrion] + H+ [mitochondrion] + NADH [mitochondrion]
   Genes: Hadha

208. 3-Hydroxyacyl Coenzyme A Dehydrogenase (reversible)
   3-Oxo-4(R),8-Dimethyl-Nonanoyl Coenzyme A [mitochondrion] + H+ [mitochondrion] + NADH [mitochondrion] + 0.112645 prot_P51660 [cytoplasm] → 3(S)-Hydroxy-4(R),8-Dimethyl-Nonanoyl Coenzyme A [mitochondrion] + NAD+ [mitochondrion]
   Genes: Hsd17b4

209. 3-Hydroxyacyl Coenzyme A Dehydrogenase
   3(S)-Hydroxy-4(R),8-Dimethyl-Nonanoyl Coenzyme A [mitochondrion] + NAD+ [mitochondrion] + 0.112645 prot_P51660 [cytoplasm] → 3-Oxo-4(R),8-Dimethyl-Nonanoyl Coenzyme A [mitochondrion] + H+ [mitochondrion] + NADH [mitochondrion]
   Genes: Hsd17b4

210. 3-Hydroxyacyl Coenzyme A Dehydrogenase (reversible)
   3-Oxo-4(R),8-Dimethyl-Nonanoyl Coenzyme A [mitochondrion] + H+ [mitochondrion] + NADH [mitochondrion] + 0.00463447 prot_Q9R0Z4 [cytoplasm] → 3(S)-Hydroxy-4(R),8-Dimethyl-Nonanoyl Coenzyme A [mitochondrion] + NAD+ [mitochondrion]
   Genes: Ehhadh

211. 3-Hydroxyacyl Coenzyme A Dehydrogenase
   3(S)-Hydroxy-4(R),8-Dimethyl-Nonanoyl Coenzyme A [mitochondrion] + NAD+ [mitochondrion] + 0.137958 prot_Q9R0Z4 [cytoplasm] → 3-Oxo-4(R),8-Dimethyl-Nonanoyl Coenzyme A [mitochondrion] + H+ [mitochondrion] + NADH [mitochondrion]
   Genes: Ehhadh

212. 3-Hydroxyacyl Coenzyme A Dehydrogenase (reversible)
   3-Oxo-4(R),8-Dimethyl-Nonanoyl Coenzyme A [mitochondrion] + H+ [mitochondrion] + NADH [mitochondrion] + 0.00526876 prot_Q61425 [cytoplasm] → 3(S)-Hydroxy-4(R),8-Dimethyl-Nonanoyl Coenzyme A [mitochondrion] + NAD+ [mitochondrion]
   Genes: Hadh

213. 3-Hydroxyacyl Coenzyme A Dehydrogenase
   3(S)-Hydroxy-4(R),8-Dimethyl-Nonanoyl Coenzyme A [mitochondrion] + NAD+ [mitochondrion] + 0.00526876 prot_Q61425 [cytoplasm] → 3-Oxo-4(R),8-Dimethyl-Nonanoyl Coenzyme A [mitochondrion] + H+ [mitochondrion] + NADH [mitochondrion]
   Genes: Hadh

214. 3-Hydroxyacyl Coenzyme A Dehydrogenase (reversible)
   3-Oxo-4(R),8-Dimethyl-Nonanoyl Coenzyme A [mitochondrion] + H+ [mitochondrion] + NADH [mitochondrion] + 1.87659 prot_A2AFQ2 [cytoplasm] → 3(S)-Hydroxy-4(R),8-Dimethyl-Nonanoyl Coenzyme A [mitochondrion] + NAD+ [mitochondrion]
   Genes: Hsd17b10

215. 3-Hydroxyacyl Coenzyme A Dehydrogenase
   3(S)-Hydroxy-4(R),8-Dimethyl-Nonanoyl Coenzyme A [mitochondrion] + NAD+ [mitochondrion] + 1.87659 prot_A2AFQ2 [cytoplasm] → 3-Oxo-4(R),8-Dimethyl-Nonanoyl Coenzyme A [mitochondrion] + H+ [mitochondrion] + NADH [mitochondrion]
   Genes: Hsd17b10

216. 3-Hydroxyacyl Coenzyme A Dehydrogenase (reversible)
   3-Oxo-4(R),8-Dimethyl-Nonanoyl Coenzyme A [mitochondrion] + H+ [mitochondrion] + NADH [mitochondrion] + 0.000647794 prot_A0A0G2JER1 [cytoplasm] → 3(S)-Hydroxy-4(R),8-Dimethyl-Nonanoyl Coenzyme A [mitochondrion] + NAD+ [mitochondrion]
   Genes: Hadhb

217. 3-Hydroxyacyl Coenzyme A Dehydrogenase
   3(S)-Hydroxy-4(R),8-Dimethyl-Nonanoyl Coenzyme A [mitochondrion] + NAD+ [mitochondrion] + 0.54371 prot_A0A0G2JER1 [cytoplasm] → 3-Oxo-4(R),8-Dimethyl-Nonanoyl Coenzyme A [mitochondrion] + H+ [mitochondrion] + NADH [mitochondrion]
   Genes: Hadhb

218. Acetyl Coenzyme A C-Acyltransferase
   3-Oxo-4(R),8-Dimethyl-Nonanoyl Coenzyme A [mitochondrion] + CoA [mitochondrion] + 1.53423 prot_Q3UKH3 [cytoplasm] → 2(R),6-Dimethyl-Heptanoyl Coenzyme A [mitochondrion] + Acetyl Coenzyme A [mitochondrion]
   Genes: Acaa2

219. Acetyl Coenzyme A C-Acyltransferase (reversible)
   2(R),6-Dimethyl-Heptanoyl Coenzyme A [mitochondrion] + Acetyl Coenzyme A [mitochondrion] + 0.408081 prot_A0A0G2JER1 [cytoplasm] → 3-Oxo-4(R),8-Dimethyl-Nonanoyl Coenzyme A [mitochondrion] + CoA [mitochondrion]
   Genes: Hadhb

220. Acetyl Coenzyme A C-Acyltransferase
   3-Oxo-4(R),8-Dimethyl-Nonanoyl Coenzyme A [mitochondrion] + CoA [mitochondrion] + 0.673437 prot_A0A0G2JER1 [cytoplasm] → 2(R),6-Dimethyl-Heptanoyl Coenzyme A [mitochondrion] + Acetyl Coenzyme A [mitochondrion]
   Genes: Hadhb

221. Acetyl Coenzyme A C-Acyltransferase (reversible)
   2(R),6-Dimethyl-Heptanoyl Coenzyme A [mitochondrion] + Acetyl Coenzyme A [mitochondrion] + 0.00405221 prot_Q8BMS1 [cytoplasm] → 3-Oxo-4(R),8-Dimethyl-Nonanoyl Coenzyme A [mitochondrion] + CoA [mitochondrion]
   Genes: Hadha

222. Acetyl Coenzyme A C-Acyltransferase
   3-Oxo-4(R),8-Dimethyl-Nonanoyl Coenzyme A [mitochondrion] + CoA [mitochondrion] + 0.00405221 prot_Q8BMS1 [cytoplasm] → 2(R),6-Dimethyl-Heptanoyl Coenzyme A [mitochondrion] + Acetyl Coenzyme A [mitochondrion]
   Genes: Hadha

223. Alpha-Methylacyl Coenzyme A Racemase (reversible)
   2(R),6-Dimethyl-Heptanoyl Coenzyme A [mitochondrion] + 0.190221 prot_O09174 [cytoplasm] → 2(S),6-Dimethyl-Heptanoyl Coenzyme A [mitochondrion]
   Genes: Amacr

224. RE3185M
   2(S),6-Dimethyl-Heptanoyl Coenzyme A [mitochondrion] + FAD [mitochondrion] + 28.9744 prot_Q8BJT5 [cytoplasm] → 2,6-Dimethyl-Trans-2-Heptenoyl Coenzyme A [mitochondrion] + FADH2 [mitochondrion]
   Genes: Acadm

225. RE3185M (reversible)
   2,6-Dimethyl-Trans-2-Heptenoyl Coenzyme A [mitochondrion] + FADH2 [mitochondrion] + 50.6054 prot_Q8BJT5 [cytoplasm] → 2(S),6-Dimethyl-Heptanoyl Coenzyme A [mitochondrion] + FAD [mitochondrion]
   Genes: Acadm

226. RE3185M
   2(S),6-Dimethyl-Heptanoyl Coenzyme A [mitochondrion] + FAD [mitochondrion] + 71.26 prot_A0A0R4J083 [cytoplasm] → 2,6-Dimethyl-Trans-2-Heptenoyl Coenzyme A [mitochondrion] + FADH2 [mitochondrion]
   Genes: Acadl

227. RE3185M (reversible)
   2,6-Dimethyl-Trans-2-Heptenoyl Coenzyme A [mitochondrion] + FADH2 [mitochondrion] + 71.26 prot_A0A0R4J083 [cytoplasm] → 2(S),6-Dimethyl-Heptanoyl Coenzyme A [mitochondrion] + FAD [mitochondrion]
   Genes: Acadl

228. RE3185M
   2(S),6-Dimethyl-Heptanoyl Coenzyme A [mitochondrion] + FAD [mitochondrion] + 26.8811 prot_A0A140LHL4 [cytoplasm] → 2,6-Dimethyl-Trans-2-Heptenoyl Coenzyme A [mitochondrion] + FADH2 [mitochondrion]
   Genes: Acadsb

229. RE3185M (reversible)
   2,6-Dimethyl-Trans-2-Heptenoyl Coenzyme A [mitochondrion] + FADH2 [mitochondrion] + 0.16047 prot_A0A140LHL4 [cytoplasm] → 2(S),6-Dimethyl-Heptanoyl Coenzyme A [mitochondrion] + FAD [mitochondrion]
   Genes: Acadsb

230. Alpha-Methylacyl Coenzyme A Racemase
   2(S),6-Dimethyl-Heptanoyl Coenzyme A [mitochondrion] + 0.190221 prot_O09174 [cytoplasm] → 2(R),6-Dimethyl-Heptanoyl Coenzyme A [mitochondrion]
   Genes: Amacr

231. Enoyl Coenzyme A Hydratase
   2,6-Dimethyl-Trans-2-Heptenoyl Coenzyme A [mitochondrion] + H2O [mitochondrion] + 0.00154275 prot_Q8BH95 [cytoplasm] → 3(S)-Hydroxy-2(S),6-Dimethyl-Heptanoyl Coenzyme A [mitochondrion]
   Genes: Echs1

232. 3-Hydroxyacyl Coenzyme A Dehydrogenase
   3(S)-Hydroxy-2(S),6-Dimethyl-Heptanoyl Coenzyme A [mitochondrion] + NAD+ [mitochondrion] + 0.00405221 prot_Q8BMS1 [cytoplasm] → 3-Oxo-(2S)-Methylisocapryloyl Coenzyme A [mitochondrion] + H+ [mitochondrion] + NADH [mitochondrion]
   Genes: Hadha

233. 3-Hydroxyacyl Coenzyme A Dehydrogenase (reversible)
   3-Oxo-(2S)-Methylisocapryloyl Coenzyme A [mitochondrion] + H+ [mitochondrion] + NADH [mitochondrion] + 0.00405221 prot_Q8BMS1 [cytoplasm] → 3(S)-Hydroxy-2(S),6-Dimethyl-Heptanoyl Coenzyme A [mitochondrion] + NAD+ [mitochondrion]
   Genes: Hadha

234. 3-Hydroxyacyl Coenzyme A Dehydrogenase
   3(S)-Hydroxy-2(S),6-Dimethyl-Heptanoyl Coenzyme A [mitochondrion] + NAD+ [mitochondrion] + 0.112645 prot_P51660 [cytoplasm] → 3-Oxo-(2S)-Methylisocapryloyl Coenzyme A [mitochondrion] + H+ [mitochondrion] + NADH [mitochondrion]
   Genes: Hsd17b4

235. 3-Hydroxyacyl Coenzyme A Dehydrogenase (reversible)
   3-Oxo-(2S)-Methylisocapryloyl Coenzyme A [mitochondrion] + H+ [mitochondrion] + NADH [mitochondrion] + 0.112645 prot_P51660 [cytoplasm] → 3(S)-Hydroxy-2(S),6-Dimethyl-Heptanoyl Coenzyme A [mitochondrion] + NAD+ [mitochondrion]
   Genes: Hsd17b4

236. 3-Hydroxyacyl Coenzyme A Dehydrogenase
   3(S)-Hydroxy-2(S),6-Dimethyl-Heptanoyl Coenzyme A [mitochondrion] + NAD+ [mitochondrion] + 0.137958 prot_Q9R0Z4 [cytoplasm] → 3-Oxo-(2S)-Methylisocapryloyl Coenzyme A [mitochondrion] + H+ [mitochondrion] + NADH [mitochondrion]
   Genes: Ehhadh

237. 3-Hydroxyacyl Coenzyme A Dehydrogenase (reversible)
   3-Oxo-(2S)-Methylisocapryloyl Coenzyme A [mitochondrion] + H+ [mitochondrion] + NADH [mitochondrion] + 0.00463447 prot_Q9R0Z4 [cytoplasm] → 3(S)-Hydroxy-2(S),6-Dimethyl-Heptanoyl Coenzyme A [mitochondrion] + NAD+ [mitochondrion]
   Genes: Ehhadh

238. 3-Hydroxyacyl Coenzyme A Dehydrogenase
   3(S)-Hydroxy-2(S),6-Dimethyl-Heptanoyl Coenzyme A [mitochondrion] + NAD+ [mitochondrion] + 0.00526876 prot_Q61425 [cytoplasm] → 3-Oxo-(2S)-Methylisocapryloyl Coenzyme A [mitochondrion] + H+ [mitochondrion] + NADH [mitochondrion]
   Genes: Hadh

239. 3-Hydroxyacyl Coenzyme A Dehydrogenase (reversible)
   3-Oxo-(2S)-Methylisocapryloyl Coenzyme A [mitochondrion] + H+ [mitochondrion] + NADH [mitochondrion] + 0.00526876 prot_Q61425 [cytoplasm] → 3(S)-Hydroxy-2(S),6-Dimethyl-Heptanoyl Coenzyme A [mitochondrion] + NAD+ [mitochondrion]
   Genes: Hadh

240. 3-Hydroxyacyl Coenzyme A Dehydrogenase
   3(S)-Hydroxy-2(S),6-Dimethyl-Heptanoyl Coenzyme A [mitochondrion] + NAD+ [mitochondrion] + 1.87659 prot_A2AFQ2 [cytoplasm] → 3-Oxo-(2S)-Methylisocapryloyl Coenzyme A [mitochondrion] + H+ [mitochondrion] + NADH [mitochondrion]
   Genes: Hsd17b10

241. 3-Hydroxyacyl Coenzyme A Dehydrogenase (reversible)
   3-Oxo-(2S)-Methylisocapryloyl Coenzyme A [mitochondrion] + H+ [mitochondrion] + NADH [mitochondrion] + 1.87659 prot_A2AFQ2 [cytoplasm] → 3(S)-Hydroxy-2(S),6-Dimethyl-Heptanoyl Coenzyme A [mitochondrion] + NAD+ [mitochondrion]
   Genes: Hsd17b10

242. 3-Hydroxyacyl Coenzyme A Dehydrogenase
   3(S)-Hydroxy-2(S),6-Dimethyl-Heptanoyl Coenzyme A [mitochondrion] + NAD+ [mitochondrion] + 0.54371 prot_A0A0G2JER1 [cytoplasm] → 3-Oxo-(2S)-Methylisocapryloyl Coenzyme A [mitochondrion] + H+ [mitochondrion] + NADH [mitochondrion]
   Genes: Hadhb

243. 3-Hydroxyacyl Coenzyme A Dehydrogenase (reversible)
   3-Oxo-(2S)-Methylisocapryloyl Coenzyme A [mitochondrion] + H+ [mitochondrion] + NADH [mitochondrion] + 0.000647794 prot_A0A0G2JER1 [cytoplasm] → 3(S)-Hydroxy-2(S),6-Dimethyl-Heptanoyl Coenzyme A [mitochondrion] + NAD+ [mitochondrion]
   Genes: Hadhb

244. Enoyl Coenzyme A Hydratase (reversible)
   3(S)-Hydroxy-2(S),6-Dimethyl-Heptanoyl Coenzyme A [mitochondrion] + 0.00154275 prot_Q8BH95 [cytoplasm] → 2,6-Dimethyl-Trans-2-Heptenoyl Coenzyme A [mitochondrion] + H2O [mitochondrion]
   Genes: Echs1

245. Enoyl Coenzyme A Hydratase
   2,6-Dimethyl-Trans-2-Heptenoyl Coenzyme A [mitochondrion] + H2O [mitochondrion] + 0.00405221 prot_Q8BMS1 [cytoplasm] → 3(S)-Hydroxy-2(S),6-Dimethyl-Heptanoyl Coenzyme A [mitochondrion]
   Genes: Hadha

246. Enoyl Coenzyme A Hydratase (reversible)
   3(S)-Hydroxy-2(S),6-Dimethyl-Heptanoyl Coenzyme A [mitochondrion] + 0.00405221 prot_Q8BMS1 [cytoplasm] → 2,6-Dimethyl-Trans-2-Heptenoyl Coenzyme A [mitochondrion] + H2O [mitochondrion]
   Genes: Hadha

247. Enoyl Coenzyme A Hydratase
   2,6-Dimethyl-Trans-2-Heptenoyl Coenzyme A [mitochondrion] + H2O [mitochondrion] + 0.00157104 prot_Q9R0Z4 [cytoplasm] → 3(S)-Hydroxy-2(S),6-Dimethyl-Heptanoyl Coenzyme A [mitochondrion]
   Genes: Ehhadh

248. Enoyl Coenzyme A Hydratase (reversible)
   3(S)-Hydroxy-2(S),6-Dimethyl-Heptanoyl Coenzyme A [mitochondrion] + 0.00157104 prot_Q9R0Z4 [cytoplasm] → 2,6-Dimethyl-Trans-2-Heptenoyl Coenzyme A [mitochondrion] + H2O [mitochondrion]
   Genes: Ehhadh

249. Enoyl Coenzyme A Hydratase
   2,6-Dimethyl-Trans-2-Heptenoyl Coenzyme A [mitochondrion] + H2O [mitochondrion] + 0.000219595 prot_A0A0G2JER1 [cytoplasm] → 3(S)-Hydroxy-2(S),6-Dimethyl-Heptanoyl Coenzyme A [mitochondrion]
   Genes: Hadhb

250. Enoyl Coenzyme A Hydratase (reversible)
   3(S)-Hydroxy-2(S),6-Dimethyl-Heptanoyl Coenzyme A [mitochondrion] + 0.000219595 prot_A0A0G2JER1 [cytoplasm] → 2,6-Dimethyl-Trans-2-Heptenoyl Coenzyme A [mitochondrion] + H2O [mitochondrion]
   Genes: Hadhb

251. Acetyl Coenzyme A C-Acyltransferase
   3-Oxo-(2S)-Methylisocapryloyl Coenzyme A [mitochondrion] + CoA [mitochondrion] + 1.53423 prot_Q3UKH3 [cytoplasm] → 4-Methyl-Pentanoyl Coenzyme A [mitochondrion] + Propanoyl Coenzyme A [mitochondrion]
   Genes: Acaa2

252. RE3186M
   4-Methyl-Pentanoyl Coenzyme A [mitochondrion] + FAD [mitochondrion] + 28.9744 prot_Q8BJT5 [cytoplasm] → 4-Methyl-Trans-2-Pentenoyl Coenzyme A [mitochondrion] + FADH2 [mitochondrion]
   Genes: Acadm

253. RE3186M (reversible)
   4-Methyl-Trans-2-Pentenoyl Coenzyme A [mitochondrion] + FADH2 [mitochondrion] + 50.6054 prot_Q8BJT5 [cytoplasm] → 4-Methyl-Pentanoyl Coenzyme A [mitochondrion] + FAD [mitochondrion]
   Genes: Acadm

254. RE3186M
   4-Methyl-Pentanoyl Coenzyme A [mitochondrion] + FAD [mitochondrion] + 71.26 prot_A0A0R4J083 [cytoplasm] → 4-Methyl-Trans-2-Pentenoyl Coenzyme A [mitochondrion] + FADH2 [mitochondrion]
   Genes: Acadl

255. RE3186M (reversible)
   4-Methyl-Trans-2-Pentenoyl Coenzyme A [mitochondrion] + FADH2 [mitochondrion] + 71.26 prot_A0A0R4J083 [cytoplasm] → 4-Methyl-Pentanoyl Coenzyme A [mitochondrion] + FAD [mitochondrion]
   Genes: Acadl

256. RE3186M
   4-Methyl-Pentanoyl Coenzyme A [mitochondrion] + FAD [mitochondrion] + 26.8811 prot_A0A140LHL4 [cytoplasm] → 4-Methyl-Trans-2-Pentenoyl Coenzyme A [mitochondrion] + FADH2 [mitochondrion]
   Genes: Acadsb

257. RE3186M (reversible)
   4-Methyl-Trans-2-Pentenoyl Coenzyme A [mitochondrion] + FADH2 [mitochondrion] + 0.16047 prot_A0A140LHL4 [cytoplasm] → 4-Methyl-Pentanoyl Coenzyme A [mitochondrion] + FAD [mitochondrion]
   Genes: Acadsb

258. Acetyl Coenzyme A C-Acyltransferase (reversible)
   4-Methyl-Pentanoyl Coenzyme A [mitochondrion] + Propanoyl Coenzyme A [mitochondrion] + 0.00205032 prot_Q3UKH3 [cytoplasm] → 3-Oxo-(2S)-Methylisocapryloyl Coenzyme A [mitochondrion] + CoA [mitochondrion]
   Genes: Acaa2

259. Acetyl Coenzyme A C-Acyltransferase
   3-Oxo-(2S)-Methylisocapryloyl Coenzyme A [mitochondrion] + CoA [mitochondrion] + 0.673437 prot_A0A0G2JER1 [cytoplasm] → 4-Methyl-Pentanoyl Coenzyme A [mitochondrion] + Propanoyl Coenzyme A [mitochondrion]
   Genes: Hadhb

260. Acetyl Coenzyme A C-Acyltransferase (reversible)
   4-Methyl-Pentanoyl Coenzyme A [mitochondrion] + Propanoyl Coenzyme A [mitochondrion] + 0.000219595 prot_A0A0G2JER1 [cytoplasm] → 3-Oxo-(2S)-Methylisocapryloyl Coenzyme A [mitochondrion] + CoA [mitochondrion]
   Genes: Hadhb

261. Acetyl Coenzyme A C-Acyltransferase
   3-Oxo-(2S)-Methylisocapryloyl Coenzyme A [mitochondrion] + CoA [mitochondrion] + 0.00405221 prot_Q8BMS1 [cytoplasm] → 4-Methyl-Pentanoyl Coenzyme A [mitochondrion] + Propanoyl Coenzyme A [mitochondrion]
   Genes: Hadha

262. Acetyl Coenzyme A C-Acyltransferase (reversible)
   4-Methyl-Pentanoyl Coenzyme A [mitochondrion] + Propanoyl Coenzyme A [mitochondrion] + 0.00405221 prot_Q8BMS1 [cytoplasm] → 3-Oxo-(2S)-Methylisocapryloyl Coenzyme A [mitochondrion] + CoA [mitochondrion]
   Genes: Hadha

263. Carnitine O-aceyltransferase, mitochondrial (reversible)
   L-Carnitine [mitochondrion] + Propanoyl Coenzyme A [mitochondrion] + 0.195369 prot_H7BX88 [cytoplasm] → CoA [mitochondrion] + O-Propanoylcarnitine [mitochondrion]
   Genes: Crat

264. Carnitine O-aceyltransferase, mitochondrial
   CoA [mitochondrion] + O-Propanoylcarnitine [mitochondrion] + 0.195369 prot_H7BX88 [cytoplasm] → L-Carnitine [mitochondrion] + Propanoyl Coenzyme A [mitochondrion]
   Genes: Crat

265. Carnitine transferase (reversible)
   Adrenoyl Coenzyme A [mitochondrion] + L-Carnitine [mitochondrion] + 0.0132414 prot_A2A8E7 [cytoplasm] → Ocosatetraenoylcarnitine [mitochondrion] + CoA [mitochondrion]
   Genes: Cpt2

266. Carnitine transferase
   Ocosatetraenoylcarnitine [mitochondrion] + CoA [mitochondrion] + 0.0132414 prot_A2A8E7 [cytoplasm] → Adrenoyl Coenzyme A [mitochondrion] + L-Carnitine [mitochondrion]
   Genes: Cpt2

267. Beta oxidation of long chain fatty acid
   Adrenoyl Coenzyme A [mitochondrion] + CoA [mitochondrion] + FAD [mitochondrion] + H2O [mitochondrion] + NAD+ [mitochondrion] + 47.3706 prot_Q8BJT5 [cytoplasm] → Acetyl Coenzyme A [mitochondrion] + Arachidonoyl Coenzyme A [mitochondrion] + FADH2 [mitochondrion] + H+ [mitochondrion] + NADH [mitochondrion]
   Genes: Acadm

268. Acetyl Coenzyme A C-Acyltransferase (reversible)
   Acetyl Coenzyme A [mitochondrion] + Isobutyryl Coenzyme A [mitochondrion] + 1.54188 prot_Q3UKH3 [cytoplasm] → 3-Oxo-4-Methyl-Pentanoyl Coenzyme A [mitochondrion] + CoA [mitochondrion]
   Genes: Acaa2

269. 3-Hydroxyacyl Coenzyme A Dehydrogenase (reversible)
   3-Oxo-4-Methyl-Pentanoyl Coenzyme A [mitochondrion] + H+ [mitochondrion] + NADH [mitochondrion] + 0.00405221 prot_Q8BMS1 [cytoplasm] → 3(S)-Hydroxy-4-Methyl-Pentanoyl Coenzyme A [mitochondrion] + NAD+ [mitochondrion]
   Genes: Hadha

270. 3-Hydroxyacyl Coenzyme A Dehydrogenase
   3(S)-Hydroxy-4-Methyl-Pentanoyl Coenzyme A [mitochondrion] + NAD+ [mitochondrion] + 0.00405221 prot_Q8BMS1 [cytoplasm] → 3-Oxo-4-Methyl-Pentanoyl Coenzyme A [mitochondrion] + H+ [mitochondrion] + NADH [mitochondrion]
   Genes: Hadha

271. 3-Hydroxyacyl Coenzyme A Dehydrogenase (reversible)
   3-Oxo-4-Methyl-Pentanoyl Coenzyme A [mitochondrion] + H+ [mitochondrion] + NADH [mitochondrion] + 0.112645 prot_P51660 [cytoplasm] → 3(S)-Hydroxy-4-Methyl-Pentanoyl Coenzyme A [mitochondrion] + NAD+ [mitochondrion]
   Genes: Hsd17b4

272. 3-Hydroxyacyl Coenzyme A Dehydrogenase
   3(S)-Hydroxy-4-Methyl-Pentanoyl Coenzyme A [mitochondrion] + NAD+ [mitochondrion] + 0.112645 prot_P51660 [cytoplasm] → 3-Oxo-4-Methyl-Pentanoyl Coenzyme A [mitochondrion] + H+ [mitochondrion] + NADH [mitochondrion]
   Genes: Hsd17b4

273. 3-Hydroxyacyl Coenzyme A Dehydrogenase (reversible)
   3-Oxo-4-Methyl-Pentanoyl Coenzyme A [mitochondrion] + H+ [mitochondrion] + NADH [mitochondrion] + 0.00463447 prot_Q9R0Z4 [cytoplasm] → 3(S)-Hydroxy-4-Methyl-Pentanoyl Coenzyme A [mitochondrion] + NAD+ [mitochondrion]
   Genes: Ehhadh

274. 3-Hydroxyacyl Coenzyme A Dehydrogenase
   3(S)-Hydroxy-4-Methyl-Pentanoyl Coenzyme A [mitochondrion] + NAD+ [mitochondrion] + 0.137958 prot_Q9R0Z4 [cytoplasm] → 3-Oxo-4-Methyl-Pentanoyl Coenzyme A [mitochondrion] + H+ [mitochondrion] + NADH [mitochondrion]
   Genes: Ehhadh

275. 3-Hydroxyacyl Coenzyme A Dehydrogenase (reversible)
   3-Oxo-4-Methyl-Pentanoyl Coenzyme A [mitochondrion] + H+ [mitochondrion] + NADH [mitochondrion] + 0.00526876 prot_Q61425 [cytoplasm] → 3(S)-Hydroxy-4-Methyl-Pentanoyl Coenzyme A [mitochondrion] + NAD+ [mitochondrion]
   Genes: Hadh

276. 3-Hydroxyacyl Coenzyme A Dehydrogenase
   3(S)-Hydroxy-4-Methyl-Pentanoyl Coenzyme A [mitochondrion] + NAD+ [mitochondrion] + 0.00526876 prot_Q61425 [cytoplasm] → 3-Oxo-4-Methyl-Pentanoyl Coenzyme A [mitochondrion] + H+ [mitochondrion] + NADH [mitochondrion]
   Genes: Hadh

277. 3-Hydroxyacyl Coenzyme A Dehydrogenase (reversible)
   3-Oxo-4-Methyl-Pentanoyl Coenzyme A [mitochondrion] + H+ [mitochondrion] + NADH [mitochondrion] + 1.87659 prot_A2AFQ2 [cytoplasm] → 3(S)-Hydroxy-4-Methyl-Pentanoyl Coenzyme A [mitochondrion] + NAD+ [mitochondrion]
   Genes: Hsd17b10

278. 3-Hydroxyacyl Coenzyme A Dehydrogenase
   3(S)-Hydroxy-4-Methyl-Pentanoyl Coenzyme A [mitochondrion] + NAD+ [mitochondrion] + 1.87659 prot_A2AFQ2 [cytoplasm] → 3-Oxo-4-Methyl-Pentanoyl Coenzyme A [mitochondrion] + H+ [mitochondrion] + NADH [mitochondrion]
   Genes: Hsd17b10

279. 3-Hydroxyacyl Coenzyme A Dehydrogenase (reversible)
   3-Oxo-4-Methyl-Pentanoyl Coenzyme A [mitochondrion] + H+ [mitochondrion] + NADH [mitochondrion] + 0.000647794 prot_A0A0G2JER1 [cytoplasm] → 3(S)-Hydroxy-4-Methyl-Pentanoyl Coenzyme A [mitochondrion] + NAD+ [mitochondrion]
   Genes: Hadhb

280. 3-Hydroxyacyl Coenzyme A Dehydrogenase
   3(S)-Hydroxy-4-Methyl-Pentanoyl Coenzyme A [mitochondrion] + NAD+ [mitochondrion] + 0.54371 prot_A0A0G2JER1 [cytoplasm] → 3-Oxo-4-Methyl-Pentanoyl Coenzyme A [mitochondrion] + H+ [mitochondrion] + NADH [mitochondrion]
   Genes: Hadhb

281. Acetyl Coenzyme A C-Acyltransferase
   3-Oxo-4-Methyl-Pentanoyl Coenzyme A [mitochondrion] + CoA [mitochondrion] + 1.53423 prot_Q3UKH3 [cytoplasm] → Acetyl Coenzyme A [mitochondrion] + Isobutyryl Coenzyme A [mitochondrion]
   Genes: Acaa2

282. Acetyl Coenzyme A C-Acyltransferase (reversible)
   Acetyl Coenzyme A [mitochondrion] + Isobutyryl Coenzyme A [mitochondrion] + 0.408081 prot_A0A0G2JER1 [cytoplasm] → 3-Oxo-4-Methyl-Pentanoyl Coenzyme A [mitochondrion] + CoA [mitochondrion]
   Genes: Hadhb

283. Acetyl Coenzyme A C-Acyltransferase
   3-Oxo-4-Methyl-Pentanoyl Coenzyme A [mitochondrion] + CoA [mitochondrion] + 0.673437 prot_A0A0G2JER1 [cytoplasm] → Acetyl Coenzyme A [mitochondrion] + Isobutyryl Coenzyme A [mitochondrion]
   Genes: Hadhb

284. Acetyl Coenzyme A C-Acyltransferase (reversible)
   Acetyl Coenzyme A [mitochondrion] + Isobutyryl Coenzyme A [mitochondrion] + 0.00405221 prot_Q8BMS1 [cytoplasm] → 3-Oxo-4-Methyl-Pentanoyl Coenzyme A [mitochondrion] + CoA [mitochondrion]
   Genes: Hadha

285. Acetyl Coenzyme A C-Acyltransferase
   3-Oxo-4-Methyl-Pentanoyl Coenzyme A [mitochondrion] + CoA [mitochondrion] + 0.00405221 prot_Q8BMS1 [cytoplasm] → Acetyl Coenzyme A [mitochondrion] + Isobutyryl Coenzyme A [mitochondrion]
   Genes: Hadha

286. Enoyl Coenzyme A Hydratase (reversible)
   3(S)-Hydroxy-4-Methyl-Pentanoyl Coenzyme A [mitochondrion] + 0.00154275 prot_Q8BH95 [cytoplasm] → 4-Methyl-Trans-2-Pentenoyl Coenzyme A [mitochondrion] + H2O [mitochondrion]
   Genes: Echs1

287. Enoyl Coenzyme A Hydratase
   4-Methyl-Trans-2-Pentenoyl Coenzyme A [mitochondrion] + H2O [mitochondrion] + 0.00154275 prot_Q8BH95 [cytoplasm] → 3(S)-Hydroxy-4-Methyl-Pentanoyl Coenzyme A [mitochondrion]
   Genes: Echs1

288. Enoyl Coenzyme A Hydratase (reversible)
   3(S)-Hydroxy-4-Methyl-Pentanoyl Coenzyme A [mitochondrion] + 0.00405221 prot_Q8BMS1 [cytoplasm] → 4-Methyl-Trans-2-Pentenoyl Coenzyme A [mitochondrion] + H2O [mitochondrion]
   Genes: Hadha

289. Enoyl Coenzyme A Hydratase
   4-Methyl-Trans-2-Pentenoyl Coenzyme A [mitochondrion] + H2O [mitochondrion] + 0.00405221 prot_Q8BMS1 [cytoplasm] → 3(S)-Hydroxy-4-Methyl-Pentanoyl Coenzyme A [mitochondrion]
   Genes: Hadha

290. Enoyl Coenzyme A Hydratase (reversible)
   3(S)-Hydroxy-4-Methyl-Pentanoyl Coenzyme A [mitochondrion] + 0.00157104 prot_Q9R0Z4 [cytoplasm] → 4-Methyl-Trans-2-Pentenoyl Coenzyme A [mitochondrion] + H2O [mitochondrion]
   Genes: Ehhadh

291. Enoyl Coenzyme A Hydratase
   4-Methyl-Trans-2-Pentenoyl Coenzyme A [mitochondrion] + H2O [mitochondrion] + 0.00157104 prot_Q9R0Z4 [cytoplasm] → 3(S)-Hydroxy-4-Methyl-Pentanoyl Coenzyme A [mitochondrion]
   Genes: Ehhadh

292. Enoyl Coenzyme A Hydratase (reversible)
   3(S)-Hydroxy-4-Methyl-Pentanoyl Coenzyme A [mitochondrion] + 0.000219595 prot_A0A0G2JER1 [cytoplasm] → 4-Methyl-Trans-2-Pentenoyl Coenzyme A [mitochondrion] + H2O [mitochondrion]
   Genes: Hadhb

293. Enoyl Coenzyme A Hydratase
   4-Methyl-Trans-2-Pentenoyl Coenzyme A [mitochondrion] + H2O [mitochondrion] + 0.000219595 prot_A0A0G2JER1 [cytoplasm] → 3(S)-Hydroxy-4-Methyl-Pentanoyl Coenzyme A [mitochondrion]
   Genes: Hadhb

294. Arachidonic acid transport into the mitochondria (reversible)
   Arachidonoyl Coenzyme A [mitochondrion] + L-Carnitine [mitochondrion] + 0.0132414 prot_A2A8E7 [cytoplasm] → C20:4 Carnitine [mitochondrion] + CoA [mitochondrion]
   Genes: Cpt2

295. Arachidonic acid transport into the mitochondria
   C20:4 Carnitine [mitochondrion] + CoA [mitochondrion] + 0.0132414 prot_A2A8E7 [cytoplasm] → Arachidonoyl Coenzyme A [mitochondrion] + L-Carnitine [mitochondrion]
   Genes: Cpt2

296. Beta oxidation of long chain fatty acid
   Arachidonoyl Coenzyme A [mitochondrion] + 9 CoA [mitochondrion] + 5 FAD [mitochondrion] + 9 H2O [mitochondrion] + 9 NAD+ [mitochondrion] + 516.832 prot_Q07417 [cytoplasm] → 10 Acetyl Coenzyme A [mitochondrion] + 5 FADH2 [mitochondrion] + 9 H+ [mitochondrion] + 9 NADH [mitochondrion]
   Genes: Acads

297. Beta oxidation of long chain fatty acid
   Arachidonoyl Coenzyme A [mitochondrion] + 9 CoA [mitochondrion] + 5 FAD [mitochondrion] + 9 H2O [mitochondrion] + 9 NAD+ [mitochondrion] + 19.3689 prot_Q8BJT5 [cytoplasm] → 10 Acetyl Coenzyme A [mitochondrion] + 5 FADH2 [mitochondrion] + 9 H+ [mitochondrion] + 9 NADH [mitochondrion]
   Genes: Acadm

298. Acyl Coenzyme A Oxidase
   Arachidonoyl Coenzyme A [mitochondrion] + Oxygen [mitochondrion] + 5.60607 prot_A2A848 [cytoplasm] → 2-Trans-Cis,Cis,Cis,Cis-4,8,11,14-Eicosapentaenoyl Coenzyme A [mitochondrion] + Hydrogen Peroxide [mitochondrion]
   Genes: Acox1

299. Carnitine transferase (reversible)
   Arachidoyl Coenzyme A [mitochondrion] + L-Carnitine [mitochondrion] + 0.0132414 prot_A2A8E7 [cytoplasm] → Eicosanoylcarnitine [mitochondrion] + CoA [mitochondrion]
   Genes: Cpt2

300. Carnitine transferase
   Eicosanoylcarnitine [mitochondrion] + CoA [mitochondrion] + 0.0132414 prot_A2A8E7 [cytoplasm] → Arachidoyl Coenzyme A [mitochondrion] + L-Carnitine [mitochondrion]
   Genes: Cpt2

301. Beta oxidation of long chain fatty acid
   Arachidoyl Coenzyme A [mitochondrion] + CoA [mitochondrion] + FAD [mitochondrion] + H2O [mitochondrion] + NAD+ [mitochondrion] + 516.832 prot_Q07417 [cytoplasm] → Acetyl Coenzyme A [mitochondrion] + FADH2 [mitochondrion] + H+ [mitochondrion] + NADH [mitochondrion] + Stearoyl Coenzyme A (N-C18:0 Coenzyme A) [mitochondrion]
   Genes: Acads

302. Carnitine O-stearoyl transferase (reversible)
   L-Carnitine [mitochondrion] + 0.0132414 prot_A2A8E7 [cytoplasm] + Stearoyl Coenzyme A (N-C18:0 Coenzyme A) [mitochondrion] → CoA [mitochondrion] + O-Octadecanoyl-R-Carnitine [mitochondrion]
   Genes: Cpt2

Subsystem: Fatty acid oxidation